One subsystem of GCA_010669225.1 (dienerlab/2026_strain_course), a genome-scale metabolic model of an organism or community that the file does not name: 3 reactions and 3 genes.

- D-mannose-6-phosphate ⇌ D-fructose-6-phosphate in the cytosol. D-mannose-6-phosphate aldose-ketose-isomerase (EC 5.3.1.8), encoded by CP048627_1_2214 or CP048627_1_234.
- D-mannose-6-phosphate ⇌ D-Mannose1-phosphate in the cytosol. D-Mannose 6-phosphate 1,6-phosphomutase (EC 5.4.2.8), encoded by CP048627_1_2119.
- D-mannose-6-phosphate ⇌ 6-O-phosphonato-beta-D-fructofuranose in the cytosol. D-mannose-6-phosphate aldose-ketose-isomerase (EC 5.3.1.8), encoded by CP048627_1_2214 or CP048627_1_234.

Genes: CP048627_1_2214, CP048627_1_234, CP048627_1_2119

Subsystem: beta-(1,4)-mannan degradation